# De Novo Triacylglycerol Biosynthesis TG(20:3(8Z,11Z,14Z)/20:0/18:3(9Z,12Z,15Z)) (SMP0035076, PW035978)

Organism: Homo sapiens
Category: Metabolite Pathway / Metabolic

## Steps
1. NADH + Dihydroxyacetone phosphate + Hydrogen Ion => NAD + Glycerol 3-phosphate; catalyst: Glycerol-3-phosphate dehydrogenase [NAD(+)], cytoplasmic (GPD1)
2. Dihomo-gamma-Linolenoyl-CoA + Glycerol 3-phosphate => Coenzyme A + LPA(20:3(8Z,11Z,14Z)/0:0); catalyst: Glycerol-3-phosphate acyltransferase 1, mitochondrial (GPAM)
3. Eicosanoyl-CoA + LPA(20:3(8Z,11Z,14Z)/0:0) => Coenzyme A + PA(20:3(8Z,11Z,14Z)/20:0); catalyst: 1-acyl-sn-glycerol-3-phosphate acyltransferase alpha (AGPAT1)
4. Water + PA(20:3(8Z,11Z,14Z)/20:0) => DG(20:3(8Z,11Z,14Z)/20:0/0:0) + Phosphate; catalyst: Phosphatidate phosphatase LPIN1 (LPIN1)
5. alpha-Linolenoyl-CoA + DG(20:3(8Z,11Z,14Z)/20:0/0:0) => Coenzyme A + TG(20:3(8Z,11Z,14Z)/20:0/18:3(9Z,12Z,15Z)); catalyst: Diacylglycerol O-acyltransferase 1 (DGAT1)

## Linked pathways
Glycolysis via Dihydroxyacetone phosphate

## Proteins
Glycerol-3-phosphate acyltransferase 1, mitochondrial (GPAM, Q9HCL2); Glycerol-3-phosphate dehydrogenase [NAD(+)], cytoplasmic (GPD1, P21695); 1-acyl-sn-glycerol-3-phosphate acyltransferase alpha (AGPAT1, Q99943); Diacylglycerol O-acyltransferase 1 (DGAT1, O75907); Phosphatidate phosphatase LPIN1 (LPIN1, Q14693)

## Metabolites
Coenzyme A; DG(20:3(8Z,11Z,14Z)/20:0/0:0); Dihomo-gamma-Linolenoyl-CoA; Dihydroxyacetone phosphate; Eicosanoyl-CoA; Glycerol 3-phosphate; Hydrogen Ion; LPA(20:3(8Z,11Z,14Z)/0:0); NAD; NADH; PA(20:3(8Z,11Z,14Z)/20:0); Phosphate; TG(20:3(8Z,11Z,14Z)/20:0/18:3(9Z,12Z,15Z)); Water; alpha-Linolenoyl-CoA

## Description
A triglyceride (TG, triacylglycerol, TAG, or triacylglyceride) is an ester derived from glycerol and three fatty acids. Triglycerides are the main constituents of body fat in humans and other animals, as well as vegetable fat. They are also present in the blood to enable the bidirectional transference of adipose fat and blood glucose from the liver, and are a major component of human skin oils. (Wikipedia) De novo biosynthesis of triglycerides is also known as the phosphatidic acid pathway, and it is mainly associated with the liver and adipose tissue. All membrane-localized enzymes are coloured dark green in the image. First, dihydroxyacetone phosphate (or glycerone phosphate) from glycolysis is used by the cytosolic enzyme glycerol-3-phosphate dehydrogenase [NAD(+)] to synthesize sn-glycerol 3-phosphate. Second, the mitochondrial outer membrane enzyme glycerol-3-phosphate acyltransferase esterifies an acyl-group to the sn-1 position of sn-glycerol 3-phosphate to form 1-acyl-sn-glycerol 3-phosphate (lysophosphatidic acid or LPA). The next three steps are localized to the endoplasmic reticulum membrane. The enzyme 1-acyl-sn-glycerol-3-phosphate acyltransferase converts LPA into phosphatidic acid (1,2-diacyl-sn-glycerol 3-phosphate) by esterifying an acyl-group to the sn-2 position of the glycerol backbone. Next, magnesium-dependent phosphatidate phosphatase catalyzes the conversion of phosphatidic acid into diacylglycerol. Last, the enzyme diacylglycerol O-acyltransferase synthesizes triacylglycerol from diacylglycerol and a fatty acyl-CoA.

## References
PMID 18238778, PMID 21873652, PMID 16214399, PMID 8944226, PMID 24549054, PMID 7772607, PMID 14702039, PMID 17974005